Organism: Mus musculus
Category: Metabolic

Description
A triglyceride (TG, triacylglycerol, TAG, or triacylglyceride) is an ester derived from glycerol and three fatty acids. Triglycerides are the main constituents of body fat in humans and other animals, as well as vegetable fat. They are also present in the blood to enable the bidirectional transference of adipose fat and blood glucose from the liver, and are a major component of human skin oils (Wikipedia). De novo biosynthesis of triglycerides is also known as the phosphatidic acid pathway, and it is mainly associated with the liver and adipose tissue. All membrane-localized enzymes are coloured dark green in the image. First, dihydroxyacetone phosphate (or glycerone phosphate) from glycolysis is used by the cytosolic enzyme glycerol-3-phosphate dehydrogenase [NAD(+)] to synthesize sn-glycerol 3-phosphate. Second, the mitochondrial outer membrane enzyme glycerol-3-phosphate acyltransferase esterifies an acyl-group to the sn-1 position of sn-glycerol 3-phosphate to form 1-acyl-sn-glycerol 3-phosphate (lysophosphatidic acid or LPA). The next three steps are localized to the endoplasmic reticulum membrane. The enzyme 1-acyl-sn-glycerol-3-phosphate acyltransferase converts LPA into phosphatidic acid (1,2-diacyl-sn-glycerol 3-phosphate) by esterifying an acyl-group to the sn-2 position of the glycerol backbone. Next, magnesium-dependent phosphatidate phosphatase catalyzes the conversion of phosphatidic acid into diacylglycerol. Last, the enzyme diacylglycerol O-acyltransferase synthesizes triacylglycerol from diacylglycerol and a fatty acyl-CoA.

Reactions and transport
1. NADH + Dihydroxyacetone phosphate + Hydrogen Ion => NAD + Glycerol 3-phosphate; catalysed by Glycerol-3-phosphate dehydrogenase [NAD(+)], cytoplasmic (Gpd1)
2. Eicosanoyl-CoA + Glycerol 3-phosphate => Coenzyme A + LPA(20:0/0:0); catalysed by Glycerol-3-phosphate acyltransferase 1, mitochondrial (Gpam)
3. Transport: LPA(20:0/0:0) [Mitochondrial Outer Membrane] => LPA(20:0/0:0) [Endoplasmic Reticulum Membrane]
4. LPA(20:0/0:0) + Octanoyl-CoA => Coenzyme A + PA(20:0/8:0); catalysed by 1-acyl-sn-glycerol-3-phosphate acyltransferase beta (Agpat2)
5. Water + PA(20:0/8:0) => DG(20:0/8:0/0:0) + Phosphate; catalysed by Phosphatidate phosphatase LPIN1 (Lpin1)
6. Isoheptadecanoyl-CoA + DG(20:0/8:0/0:0) => Coenzyme A + TG(20:0/8:0/i-17:0); catalysed by Diacylglycerol O-acyltransferase 1 (Dgat1)

Linked pathways
Glycolysis via Dihydroxyacetone phosphate

Proteins
Diacylglycerol O-acyltransferase 1 (Dgat1, Q9Z2A7); Glycerol-3-phosphate acyltransferase 1, mitochondrial (Gpam, Q61586); Phosphatidate phosphatase LPIN1 (Lpin1, Q91ZP3); 1-acyl-sn-glycerol-3-phosphate acyltransferase beta (Agpat2, Q8K3K7); Glycerol-3-phosphate dehydrogenase [NAD(+)], cytoplasmic (Gpd1, P13707)

Metabolites
Coenzyme A; DG(20:0/8:0/0:0); Dihydroxyacetone phosphate; Eicosanoyl-CoA; Glycerol 3-phosphate; Hydrogen Ion; Isoheptadecanoyl-CoA; LPA(20:0/0:0); NAD; NADH; Octanoyl-CoA; PA(20:0/8:0); Phosphate; TG(20:0/8:0/i-17:0); Water

Pathway: De Novo Triacylglycerol Biosynthesis TG(20:0/8:0/i-17:0) (SMP0101964, PW103004)